modelSCE_Hemoglobin (edkerk/pcSecYeastSpecies): Reactions with no subsystem (part 85 of 121)
Organism: Saccharomyces cerevisiae S288C
21256 reactions and 874 genes.

18245. r_YDR322C_A_peptide_translation
   390 H2O + 195 ATP + 195 GTP + 9 Ala-tRNA(Ala) + 3 Arg-tRNA(Arg) + 7 Asn-tRNA(Asn) + 4 Asp-tRNA(Asp) + Cys-tRNA(Cys) + 2 Gln-tRNA(Gln) + 11 Glu-tRNA(Glu) + 3 Gly-tRNA(Gly) + His-tRNA(His) + 3 Ile-tRNA(Ile) + 11 Leu-tRNA(Leu) + 11 Lys-tRNA(Lys) + 3 Met-tRNA(Met) + 5 Phe-tRNA(Phe) + 4 Pro-tRNA(Pro) + 5 Ser-tRNA(Ser) + 3 Thr-tRNA(Thr) + 3 Tyr-tRNA(Tyr) + 8 Val-tRNA(Val) -> 390 H+ + 390 phosphate + 195 ADP + 195 GDP + 9 tRNA(Ala) + 3 tRNA(Arg) + 7 tRNA(Asn) + 4 tRNA(Asp) + tRNA(Cys) + 2 tRNA(Gln) + 11 tRNA(Glu) + 3 tRNA(Gly) + tRNA(His) + 3 tRNA(Ile) + 11 tRNA(Leu) + 11 tRNA(Lys) + 3 tRNA(Met) + 5 tRNA(Phe) + 4 tRNA(Pro) + 5 tRNA(Ser) + 3 tRNA(Thr) + 3 tRNA(Tyr) + 8 tRNA(Val) + YDR322C_A_peptide  (cytoplasm)

18246. r_YDR341C_peptide_translation
   2434 H2O + 1217 ATP + 1217 GTP + 43 Ala-tRNA(Ala) + 28 Arg-tRNA(Arg) + 26 Asn-tRNA(Asn) + 34 Asp-tRNA(Asp) + 3 Cys-tRNA(Cys) + 24 Gln-tRNA(Gln) + 50 Glu-tRNA(Glu) + 38 Gly-tRNA(Gly) + 14 His-tRNA(His) + 41 Ile-tRNA(Ile) + 61 Leu-tRNA(Leu) + 51 Lys-tRNA(Lys) + 20 Met-tRNA(Met) + 29 Phe-tRNA(Phe) + 20 Pro-tRNA(Pro) + 31 Ser-tRNA(Ser) + 25 Thr-tRNA(Thr) + 9 Trp-tRNA(Trp) + 24 Tyr-tRNA(Tyr) + 37 Val-tRNA(Val) -> 2434 H+ + 2434 phosphate + 1217 ADP + 1217 GDP + 43 tRNA(Ala) + 28 tRNA(Arg) + 26 tRNA(Asn) + 34 tRNA(Asp) + 3 tRNA(Cys) + 24 tRNA(Gln) + 50 tRNA(Glu) + 38 tRNA(Gly) + 14 tRNA(His) + 41 tRNA(Ile) + 61 tRNA(Leu) + 51 tRNA(Lys) + 20 tRNA(Met) + 29 tRNA(Phe) + 20 tRNA(Pro) + 31 tRNA(Ser) + 25 tRNA(Thr) + 9 tRNA(Trp) + 24 tRNA(Tyr) + 37 tRNA(Val) + YDR341C_peptide  (cytoplasm)

18247. r_YDR342C_peptide_translation
   2286 H2O + 1143 ATP + 1143 GTP + 45 Ala-tRNA(Ala) + 20 Arg-tRNA(Arg) + 18 Asn-tRNA(Asn) + 15 Asp-tRNA(Asp) + 11 Cys-tRNA(Cys) + 13 Gln-tRNA(Gln) + 29 Glu-tRNA(Glu) + 53 Gly-tRNA(Gly) + 6 His-tRNA(His) + 47 Ile-tRNA(Ile) + 41 Leu-tRNA(Leu) + 26 Lys-tRNA(Lys) + 21 Met-tRNA(Met) + 35 Phe-tRNA(Phe) + 22 Pro-tRNA(Pro) + 44 Ser-tRNA(Ser) + 33 Thr-tRNA(Thr) + 13 Trp-tRNA(Trp) + 25 Tyr-tRNA(Tyr) + 54 Val-tRNA(Val) -> 2286 H+ + 2286 phosphate + 1143 ADP + 1143 GDP + 45 tRNA(Ala) + 20 tRNA(Arg) + 18 tRNA(Asn) + 15 tRNA(Asp) + 11 tRNA(Cys) + 13 tRNA(Gln) + 29 tRNA(Glu) + 53 tRNA(Gly) + 6 tRNA(His) + 47 tRNA(Ile) + 41 tRNA(Leu) + 26 tRNA(Lys) + 21 tRNA(Met) + 35 tRNA(Phe) + 22 tRNA(Pro) + 44 tRNA(Ser) + 33 tRNA(Thr) + 13 tRNA(Trp) + 25 tRNA(Tyr) + 54 tRNA(Val) + YDR342C_peptide  (cytoplasm)

18248. r_YDR343C_peptide_translation
   2286 H2O + 1143 ATP + 1143 GTP + 46 Ala-tRNA(Ala) + 20 Arg-tRNA(Arg) + 18 Asn-tRNA(Asn) + 15 Asp-tRNA(Asp) + 11 Cys-tRNA(Cys) + 13 Gln-tRNA(Gln) + 29 Glu-tRNA(Glu) + 53 Gly-tRNA(Gly) + 6 His-tRNA(His) + 47 Ile-tRNA(Ile) + 41 Leu-tRNA(Leu) + 26 Lys-tRNA(Lys) + 21 Met-tRNA(Met) + 35 Phe-tRNA(Phe) + 22 Pro-tRNA(Pro) + 44 Ser-tRNA(Ser) + 32 Thr-tRNA(Thr) + 13 Trp-tRNA(Trp) + 25 Tyr-tRNA(Tyr) + 54 Val-tRNA(Val) -> 2286 H+ + 2286 phosphate + 1143 ADP + 1143 GDP + 46 tRNA(Ala) + 20 tRNA(Arg) + 18 tRNA(Asn) + 15 tRNA(Asp) + 11 tRNA(Cys) + 13 tRNA(Gln) + 29 tRNA(Glu) + 53 tRNA(Gly) + 6 tRNA(His) + 47 tRNA(Ile) + 41 tRNA(Leu) + 26 tRNA(Lys) + 21 tRNA(Met) + 35 tRNA(Phe) + 22 tRNA(Pro) + 44 tRNA(Ser) + 32 tRNA(Thr) + 13 tRNA(Trp) + 25 tRNA(Tyr) + 54 tRNA(Val) + YDR343C_peptide  (cytoplasm)

18249. r_YDR345C_peptide_translation
   2274 H2O + 1137 ATP + 1137 GTP + 42 Ala-tRNA(Ala) + 17 Arg-tRNA(Arg) + 24 Asn-tRNA(Asn) + 19 Asp-tRNA(Asp) + 15 Cys-tRNA(Cys) + 18 Gln-tRNA(Gln) + 22 Glu-tRNA(Glu) + 57 Gly-tRNA(Gly) + 3 His-tRNA(His) + 41 Ile-tRNA(Ile) + 36 Leu-tRNA(Leu) + 24 Lys-tRNA(Lys) + 26 Met-tRNA(Met) + 43 Phe-tRNA(Phe) + 21 Pro-tRNA(Pro) + 41 Ser-tRNA(Ser) + 31 Thr-tRNA(Thr) + 11 Trp-tRNA(Trp) + 28 Tyr-tRNA(Tyr) + 49 Val-tRNA(Val) -> 2274 H+ + 2274 phosphate + 1137 ADP + 1137 GDP + 42 tRNA(Ala) + 17 tRNA(Arg) + 24 tRNA(Asn) + 19 tRNA(Asp) + 15 tRNA(Cys) + 18 tRNA(Gln) + 22 tRNA(Glu) + 57 tRNA(Gly) + 3 tRNA(His) + 41 tRNA(Ile) + 36 tRNA(Leu) + 24 tRNA(Lys) + 26 tRNA(Met) + 43 tRNA(Phe) + 21 tRNA(Pro) + 41 tRNA(Ser) + 31 tRNA(Thr) + 11 tRNA(Trp) + 28 tRNA(Tyr) + 49 tRNA(Val) + YDR345C_peptide  (cytoplasm)

18250. r_YDR352W_peptide_translation
   1274 H2O + 637 ATP + 637 GTP + 20 Ala-tRNA(Ala) + 13 Arg-tRNA(Arg) + 14 Asn-tRNA(Asn) + 11 Asp-tRNA(Asp) + 6 Cys-tRNA(Cys) + 14 Gln-tRNA(Gln) + 19 Glu-tRNA(Glu) + 23 Gly-tRNA(Gly) + 3 His-tRNA(His) + 23 Ile-tRNA(Ile) + 42 Leu-tRNA(Leu) + 8 Lys-tRNA(Lys) + 4 Met-tRNA(Met) + 17 Phe-tRNA(Phe) + 14 Pro-tRNA(Pro) + 33 Ser-tRNA(Ser) + 22 Thr-tRNA(Thr) + 3 Trp-tRNA(Trp) + 17 Tyr-tRNA(Tyr) + 12 Val-tRNA(Val) -> 1274 H+ + 1274 phosphate + 637 ADP + 637 GDP + 20 tRNA(Ala) + 13 tRNA(Arg) + 14 tRNA(Asn) + 11 tRNA(Asp) + 6 tRNA(Cys) + 14 tRNA(Gln) + 19 tRNA(Glu) + 23 tRNA(Gly) + 3 tRNA(His) + 23 tRNA(Ile) + 42 tRNA(Leu) + 8 tRNA(Lys) + 4 tRNA(Met) + 17 tRNA(Phe) + 14 tRNA(Pro) + 33 tRNA(Ser) + 22 tRNA(Thr) + 3 tRNA(Trp) + 17 tRNA(Tyr) + 12 tRNA(Val) + YDR352W_peptide  (cytoplasm)

18251. r_YDR353W_peptide_translation
   1282 H2O + 641 ATP + 641 GTP + 36 Ala-tRNA(Ala) + 10 Arg-tRNA(Arg) + 10 Asn-tRNA(Asn) + 15 Asp-tRNA(Asp) + 4 Cys-tRNA(Cys) + 8 Gln-tRNA(Gln) + 24 Glu-tRNA(Glu) + 29 Gly-tRNA(Gly) + 5 His-tRNA(His) + 22 Ile-tRNA(Ile) + 24 Leu-tRNA(Leu) + 24 Lys-tRNA(Lys) + 10 Met-tRNA(Met) + 11 Phe-tRNA(Phe) + 13 Pro-tRNA(Pro) + 19 Ser-tRNA(Ser) + 28 Thr-tRNA(Thr) + 2 Trp-tRNA(Trp) + 9 Tyr-tRNA(Tyr) + 17 Val-tRNA(Val) -> 1282 H+ + 1282 phosphate + 641 ADP + 641 GDP + 36 tRNA(Ala) + 10 tRNA(Arg) + 10 tRNA(Asn) + 15 tRNA(Asp) + 4 tRNA(Cys) + 8 tRNA(Gln) + 24 tRNA(Glu) + 29 tRNA(Gly) + 5 tRNA(His) + 22 tRNA(Ile) + 24 tRNA(Leu) + 24 tRNA(Lys) + 10 tRNA(Met) + 11 tRNA(Phe) + 13 tRNA(Pro) + 19 tRNA(Ser) + 28 tRNA(Thr) + 2 tRNA(Trp) + 9 tRNA(Tyr) + 17 tRNA(Val) + YDR353W_peptide  (cytoplasm)

18252. r_YDR354W_peptide_translation
   1526 H2O + 763 ATP + 763 GTP + 25 Ala-tRNA(Ala) + 6 Arg-tRNA(Arg) + 14 Asn-tRNA(Asn) + 19 Asp-tRNA(Asp) + 5 Cys-tRNA(Cys) + 7 Gln-tRNA(Gln) + 22 Glu-tRNA(Glu) + 29 Gly-tRNA(Gly) + 17 His-tRNA(His) + 22 Ile-tRNA(Ile) + 49 Leu-tRNA(Leu) + 28 Lys-tRNA(Lys) + 7 Met-tRNA(Met) + 13 Phe-tRNA(Phe) + 19 Pro-tRNA(Pro) + 38 Ser-tRNA(Ser) + 21 Thr-tRNA(Thr) + 4 Trp-tRNA(Trp) + 11 Tyr-tRNA(Tyr) + 25 Val-tRNA(Val) -> 1526 H+ + 1526 phosphate + 763 ADP + 763 GDP + 25 tRNA(Ala) + 6 tRNA(Arg) + 14 tRNA(Asn) + 19 tRNA(Asp) + 5 tRNA(Cys) + 7 tRNA(Gln) + 22 tRNA(Glu) + 29 tRNA(Gly) + 17 tRNA(His) + 22 tRNA(Ile) + 49 tRNA(Leu) + 28 tRNA(Lys) + 7 tRNA(Met) + 13 tRNA(Phe) + 19 tRNA(Pro) + 38 tRNA(Ser) + 21 tRNA(Thr) + 4 tRNA(Trp) + 11 tRNA(Tyr) + 25 tRNA(Val) + YDR354W_peptide  (cytoplasm)

18253. r_YDR367W_peptide_translation
   890 H2O + 445 ATP + 445 GTP + 9 Ala-tRNA(Ala) + 5 Arg-tRNA(Arg) + 10 Asn-tRNA(Asn) + 8 Asp-tRNA(Asp) + 5 Cys-tRNA(Cys) + 9 Gln-tRNA(Gln) + 8 Glu-tRNA(Glu) + 10 Gly-tRNA(Gly) + 4 His-tRNA(His) + 19 Ile-tRNA(Ile) + 34 Leu-tRNA(Leu) + 13 Lys-tRNA(Lys) + 5 Met-tRNA(Met) + 16 Phe-tRNA(Phe) + 7 Pro-tRNA(Pro) + 17 Ser-tRNA(Ser) + 17 Thr-tRNA(Thr) + 6 Trp-tRNA(Trp) + 10 Tyr-tRNA(Tyr) + 10 Val-tRNA(Val) -> 890 H+ + 890 phosphate + 445 ADP + 445 GDP + 9 tRNA(Ala) + 5 tRNA(Arg) + 10 tRNA(Asn) + 8 tRNA(Asp) + 5 tRNA(Cys) + 9 tRNA(Gln) + 8 tRNA(Glu) + 10 tRNA(Gly) + 4 tRNA(His) + 19 tRNA(Ile) + 34 tRNA(Leu) + 13 tRNA(Lys) + 5 tRNA(Met) + 16 tRNA(Phe) + 7 tRNA(Pro) + 17 tRNA(Ser) + 17 tRNA(Thr) + 6 tRNA(Trp) + 10 tRNA(Tyr) + 10 tRNA(Val) + YDR367W_peptide  (cytoplasm)

18254. r_YDR368W_peptide_translation
   1254 H2O + 627 ATP + 627 GTP + 22 Ala-tRNA(Ala) + 10 Arg-tRNA(Arg) + 18 Asn-tRNA(Asn) + 16 Asp-tRNA(Asp) + 2 Cys-tRNA(Cys) + 8 Gln-tRNA(Gln) + 21 Glu-tRNA(Glu) + 19 Gly-tRNA(Gly) + 6 His-tRNA(His) + 25 Ile-tRNA(Ile) + 29 Leu-tRNA(Leu) + 26 Lys-tRNA(Lys) + 6 Met-tRNA(Met) + 11 Phe-tRNA(Phe) + 18 Pro-tRNA(Pro) + 19 Ser-tRNA(Ser) + 19 Thr-tRNA(Thr) + 7 Trp-tRNA(Trp) + 7 Tyr-tRNA(Tyr) + 24 Val-tRNA(Val) -> 1254 H+ + 1254 phosphate + 627 ADP + 627 GDP + 22 tRNA(Ala) + 10 tRNA(Arg) + 18 tRNA(Asn) + 16 tRNA(Asp) + 2 tRNA(Cys) + 8 tRNA(Gln) + 21 tRNA(Glu) + 19 tRNA(Gly) + 6 tRNA(His) + 25 tRNA(Ile) + 29 tRNA(Leu) + 26 tRNA(Lys) + 6 tRNA(Met) + 11 tRNA(Phe) + 18 tRNA(Pro) + 19 tRNA(Ser) + 19 tRNA(Thr) + 7 tRNA(Trp) + 7 tRNA(Tyr) + 24 tRNA(Val) + YDR368W_peptide  (cytoplasm)

18255. r_YDR371W_peptide_translation
   2050 H2O + 1025 ATP + 1025 GTP + 16 Ala-tRNA(Ala) + 18 Arg-tRNA(Arg) + 41 Asn-tRNA(Asn) + 30 Asp-tRNA(Asp) + 5 Cys-tRNA(Cys) + 13 Gln-tRNA(Gln) + 28 Glu-tRNA(Glu) + 35 Gly-tRNA(Gly) + 16 His-tRNA(His) + 40 Ile-tRNA(Ile) + 41 Leu-tRNA(Leu) + 43 Lys-tRNA(Lys) + 12 Met-tRNA(Met) + 33 Phe-tRNA(Phe) + 16 Pro-tRNA(Pro) + 47 Ser-tRNA(Ser) + 18 Thr-tRNA(Thr) + 9 Trp-tRNA(Trp) + 29 Tyr-tRNA(Tyr) + 22 Val-tRNA(Val) -> 2050 H+ + 2050 phosphate + 1025 ADP + 1025 GDP + 16 tRNA(Ala) + 18 tRNA(Arg) + 41 tRNA(Asn) + 30 tRNA(Asp) + 5 tRNA(Cys) + 13 tRNA(Gln) + 28 tRNA(Glu) + 35 tRNA(Gly) + 16 tRNA(His) + 40 tRNA(Ile) + 41 tRNA(Leu) + 43 tRNA(Lys) + 12 tRNA(Met) + 33 tRNA(Phe) + 16 tRNA(Pro) + 47 tRNA(Ser) + 18 tRNA(Thr) + 9 tRNA(Trp) + 29 tRNA(Tyr) + 22 tRNA(Val) + YDR371W_peptide  (cytoplasm)

18256. r_YDR373W_peptide_translation
   766 H2O + 383 ATP + 383 GTP + 7 Ala-tRNA(Ala) + 7 Arg-tRNA(Arg) + 7 Asn-tRNA(Asn) + 17 Asp-tRNA(Asp) + 2 Cys-tRNA(Cys) + 5 Gln-tRNA(Gln) + 15 Glu-tRNA(Glu) + 12 Gly-tRNA(Gly) + 4 His-tRNA(His) + 11 Ile-tRNA(Ile) + 18 Leu-tRNA(Leu) + 15 Lys-tRNA(Lys) + 8 Met-tRNA(Met) + 16 Phe-tRNA(Phe) + 5 Pro-tRNA(Pro) + 12 Ser-tRNA(Ser) + 13 Thr-tRNA(Thr) + 2 Trp-tRNA(Trp) + 7 Tyr-tRNA(Tyr) + 8 Val-tRNA(Val) -> 766 H+ + 766 phosphate + 383 ADP + 383 GDP + 7 tRNA(Ala) + 7 tRNA(Arg) + 7 tRNA(Asn) + 17 tRNA(Asp) + 2 tRNA(Cys) + 5 tRNA(Gln) + 15 tRNA(Glu) + 12 tRNA(Gly) + 4 tRNA(His) + 11 tRNA(Ile) + 18 tRNA(Leu) + 15 tRNA(Lys) + 8 tRNA(Met) + 16 tRNA(Phe) + 5 tRNA(Pro) + 12 tRNA(Ser) + 13 tRNA(Thr) + 2 tRNA(Trp) + 7 tRNA(Tyr) + 8 tRNA(Val) + YDR373W_peptide  (cytoplasm)

18257. r_YDR376W_peptide_translation
   1978 H2O + 989 ATP + 989 GTP + 18 Ala-tRNA(Ala) + 26 Arg-tRNA(Arg) + 30 Asn-tRNA(Asn) + 30 Asp-tRNA(Asp) + 5 Cys-tRNA(Cys) + 11 Gln-tRNA(Gln) + 32 Glu-tRNA(Glu) + 34 Gly-tRNA(Gly) + 10 His-tRNA(His) + 35 Ile-tRNA(Ile) + 45 Leu-tRNA(Leu) + 45 Lys-tRNA(Lys) + 7 Met-tRNA(Met) + 27 Phe-tRNA(Phe) + 22 Pro-tRNA(Pro) + 41 Ser-tRNA(Ser) + 23 Thr-tRNA(Thr) + 10 Trp-tRNA(Trp) + 14 Tyr-tRNA(Tyr) + 29 Val-tRNA(Val) -> 1978 H+ + 1978 phosphate + 989 ADP + 989 GDP + 18 tRNA(Ala) + 26 tRNA(Arg) + 30 tRNA(Asn) + 30 tRNA(Asp) + 5 tRNA(Cys) + 11 tRNA(Gln) + 32 tRNA(Glu) + 34 tRNA(Gly) + 10 tRNA(His) + 35 tRNA(Ile) + 45 tRNA(Leu) + 45 tRNA(Lys) + 7 tRNA(Met) + 27 tRNA(Phe) + 22 tRNA(Pro) + 41 tRNA(Ser) + 23 tRNA(Thr) + 10 tRNA(Trp) + 14 tRNA(Tyr) + 29 tRNA(Val) + YDR376W_peptide  (cytoplasm)

18258. r_YDR377W_peptide_translation
   410 H2O + 205 ATP + 205 GTP + 13 Ala-tRNA(Ala) + 5 Arg-tRNA(Arg) + 5 Asn-tRNA(Asn) + 2 Asp-tRNA(Asp) + Gln-tRNA(Gln) + 3 Glu-tRNA(Glu) + 7 Gly-tRNA(Gly) + 6 His-tRNA(His) + 7 Ile-tRNA(Ile) + 6 Leu-tRNA(Leu) + 10 Lys-tRNA(Lys) + 3 Met-tRNA(Met) + 6 Phe-tRNA(Phe) + 7 Pro-tRNA(Pro) + 7 Ser-tRNA(Ser) + 2 Thr-tRNA(Thr) + Trp-tRNA(Trp) + 6 Tyr-tRNA(Tyr) + 5 Val-tRNA(Val) -> 410 H+ + 410 phosphate + 205 ADP + 205 GDP + 13 tRNA(Ala) + 5 tRNA(Arg) + 5 tRNA(Asn) + 2 tRNA(Asp) + tRNA(Gln) + 3 tRNA(Glu) + 7 tRNA(Gly) + 6 tRNA(His) + 7 tRNA(Ile) + 6 tRNA(Leu) + 10 tRNA(Lys) + 3 tRNA(Met) + 6 tRNA(Phe) + 7 tRNA(Pro) + 7 tRNA(Ser) + 2 tRNA(Thr) + tRNA(Trp) + 6 tRNA(Tyr) + 5 tRNA(Val) + YDR377W_peptide  (cytoplasm)

18259. r_YDR380W_peptide_translation
   2546 H2O + 1273 ATP + 1273 GTP + 33 Ala-tRNA(Ala) + 21 Arg-tRNA(Arg) + 45 Asn-tRNA(Asn) + 35 Asp-tRNA(Asp) + 12 Cys-tRNA(Cys) + 24 Gln-tRNA(Gln) + 35 Glu-tRNA(Glu) + 42 Gly-tRNA(Gly) + 14 His-tRNA(His) + 47 Ile-tRNA(Ile) + 56 Leu-tRNA(Leu) + 42 Lys-tRNA(Lys) + 15 Met-tRNA(Met) + 30 Phe-tRNA(Phe) + 25 Pro-tRNA(Pro) + 49 Ser-tRNA(Ser) + 31 Thr-tRNA(Thr) + 6 Trp-tRNA(Trp) + 29 Tyr-tRNA(Tyr) + 45 Val-tRNA(Val) -> 2546 H+ + 2546 phosphate + 1273 ADP + 1273 GDP + 33 tRNA(Ala) + 21 tRNA(Arg) + 45 tRNA(Asn) + 35 tRNA(Asp) + 12 tRNA(Cys) + 24 tRNA(Gln) + 35 tRNA(Glu) + 42 tRNA(Gly) + 14 tRNA(His) + 47 tRNA(Ile) + 56 tRNA(Leu) + 42 tRNA(Lys) + 15 tRNA(Met) + 30 tRNA(Phe) + 25 tRNA(Pro) + 49 tRNA(Ser) + 31 tRNA(Thr) + 6 tRNA(Trp) + 29 tRNA(Tyr) + 45 tRNA(Val) + YDR380W_peptide  (cytoplasm)

18260. r_YDR384C_peptide_translation
   1106 H2O + 553 ATP + 553 GTP + 16 Ala-tRNA(Ala) + 7 Arg-tRNA(Arg) + 16 Asn-tRNA(Asn) + 13 Asp-tRNA(Asp) + 9 Cys-tRNA(Cys) + 6 Gln-tRNA(Gln) + 7 Glu-tRNA(Glu) + 28 Gly-tRNA(Gly) + 2 His-tRNA(His) + 13 Ile-tRNA(Ile) + 38 Leu-tRNA(Leu) + 5 Lys-tRNA(Lys) + 9 Met-tRNA(Met) + 22 Phe-tRNA(Phe) + 10 Pro-tRNA(Pro) + 25 Ser-tRNA(Ser) + 21 Thr-tRNA(Thr) + 5 Trp-tRNA(Trp) + 11 Tyr-tRNA(Tyr) + 13 Val-tRNA(Val) -> 1106 H+ + 1106 phosphate + 553 ADP + 553 GDP + 16 tRNA(Ala) + 7 tRNA(Arg) + 16 tRNA(Asn) + 13 tRNA(Asp) + 9 tRNA(Cys) + 6 tRNA(Gln) + 7 tRNA(Glu) + 28 tRNA(Gly) + 2 tRNA(His) + 13 tRNA(Ile) + 38 tRNA(Leu) + 5 tRNA(Lys) + 9 tRNA(Met) + 22 tRNA(Phe) + 10 tRNA(Pro) + 25 tRNA(Ser) + 21 tRNA(Thr) + 5 tRNA(Trp) + 11 tRNA(Tyr) + 13 tRNA(Val) + YDR384C_peptide  (cytoplasm)

18261. r_YDR387C_peptide_translation
   2226 H2O + 1113 ATP + 1113 GTP + 40 Ala-tRNA(Ala) + 27 Arg-tRNA(Arg) + 21 Asn-tRNA(Asn) + 20 Asp-tRNA(Asp) + 10 Cys-tRNA(Cys) + 11 Gln-tRNA(Gln) + 18 Glu-tRNA(Glu) + 32 Gly-tRNA(Gly) + 5 His-tRNA(His) + 53 Ile-tRNA(Ile) + 68 Leu-tRNA(Leu) + 15 Lys-tRNA(Lys) + 18 Met-tRNA(Met) + 35 Phe-tRNA(Phe) + 21 Pro-tRNA(Pro) + 59 Ser-tRNA(Ser) + 39 Thr-tRNA(Thr) + 6 Trp-tRNA(Trp) + 23 Tyr-tRNA(Tyr) + 35 Val-tRNA(Val) -> 2226 H+ + 2226 phosphate + 1113 ADP + 1113 GDP + 40 tRNA(Ala) + 27 tRNA(Arg) + 21 tRNA(Asn) + 20 tRNA(Asp) + 10 tRNA(Cys) + 11 tRNA(Gln) + 18 tRNA(Glu) + 32 tRNA(Gly) + 5 tRNA(His) + 53 tRNA(Ile) + 68 tRNA(Leu) + 15 tRNA(Lys) + 18 tRNA(Met) + 35 tRNA(Phe) + 21 tRNA(Pro) + 59 tRNA(Ser) + 39 tRNA(Thr) + 6 tRNA(Trp) + 23 tRNA(Tyr) + 35 tRNA(Val) + YDR387C_peptide  (cytoplasm)

18262. r_YDR399W_peptide_translation
   890 H2O + 445 ATP + 445 GTP + 16 Ala-tRNA(Ala) + 8 Arg-tRNA(Arg) + 10 Asn-tRNA(Asn) + 16 Asp-tRNA(Asp) + 2 Cys-tRNA(Cys) + 10 Gln-tRNA(Gln) + 18 Glu-tRNA(Glu) + 11 Gly-tRNA(Gly) + 5 His-tRNA(His) + 19 Ile-tRNA(Ile) + 16 Leu-tRNA(Leu) + 20 Lys-tRNA(Lys) + 5 Met-tRNA(Met) + 9 Phe-tRNA(Phe) + 10 Pro-tRNA(Pro) + 10 Ser-tRNA(Ser) + 11 Thr-tRNA(Thr) + 3 Trp-tRNA(Trp) + 8 Tyr-tRNA(Tyr) + 15 Val-tRNA(Val) -> 890 H+ + 890 phosphate + 445 ADP + 445 GDP + 16 tRNA(Ala) + 8 tRNA(Arg) + 10 tRNA(Asn) + 16 tRNA(Asp) + 2 tRNA(Cys) + 10 tRNA(Gln) + 18 tRNA(Glu) + 11 tRNA(Gly) + 5 tRNA(His) + 19 tRNA(Ile) + 16 tRNA(Leu) + 20 tRNA(Lys) + 5 tRNA(Met) + 9 tRNA(Phe) + 10 tRNA(Pro) + 10 tRNA(Ser) + 11 tRNA(Thr) + 3 tRNA(Trp) + 8 tRNA(Tyr) + 15 tRNA(Val) + YDR399W_peptide  (cytoplasm)

18263. r_YDR400W_peptide_translation
   1366 H2O + 683 ATP + 683 GTP + 26 Ala-tRNA(Ala) + 10 Arg-tRNA(Arg) + 21 Asn-tRNA(Asn) + 24 Asp-tRNA(Asp) + 7 Cys-tRNA(Cys) + 6 Gln-tRNA(Gln) + 18 Glu-tRNA(Glu) + 24 Gly-tRNA(Gly) + 8 His-tRNA(His) + 30 Ile-tRNA(Ile) + 29 Leu-tRNA(Leu) + 21 Lys-tRNA(Lys) + 9 Met-tRNA(Met) + 18 Phe-tRNA(Phe) + 22 Pro-tRNA(Pro) + 18 Ser-tRNA(Ser) + 17 Thr-tRNA(Thr) + 5 Trp-tRNA(Trp) + 14 Tyr-tRNA(Tyr) + 14 Val-tRNA(Val) -> 1366 H+ + 1366 phosphate + 683 ADP + 683 GDP + 26 tRNA(Ala) + 10 tRNA(Arg) + 21 tRNA(Asn) + 24 tRNA(Asp) + 7 tRNA(Cys) + 6 tRNA(Gln) + 18 tRNA(Glu) + 24 tRNA(Gly) + 8 tRNA(His) + 30 tRNA(Ile) + 29 tRNA(Leu) + 21 tRNA(Lys) + 9 tRNA(Met) + 18 tRNA(Phe) + 22 tRNA(Pro) + 18 tRNA(Ser) + 17 tRNA(Thr) + 5 tRNA(Trp) + 14 tRNA(Tyr) + 14 tRNA(Val) + YDR400W_peptide  (cytoplasm)

18264. r_YDR402C_peptide_translation
   1962 H2O + 981 ATP + 981 GTP + 33 Ala-tRNA(Ala) + 23 Arg-tRNA(Arg) + 30 Asn-tRNA(Asn) + 22 Asp-tRNA(Asp) + 7 Cys-tRNA(Cys) + 14 Gln-tRNA(Gln) + 29 Glu-tRNA(Glu) + 24 Gly-tRNA(Gly) + 9 His-tRNA(His) + 36 Ile-tRNA(Ile) + 58 Leu-tRNA(Leu) + 36 Lys-tRNA(Lys) + 10 Met-tRNA(Met) + 33 Phe-tRNA(Phe) + 27 Pro-tRNA(Pro) + 22 Ser-tRNA(Ser) + 26 Thr-tRNA(Thr) + 8 Trp-tRNA(Trp) + 17 Tyr-tRNA(Tyr) + 26 Val-tRNA(Val) -> 1962 H+ + 1962 phosphate + 981 ADP + 981 GDP + 33 tRNA(Ala) + 23 tRNA(Arg) + 30 tRNA(Asn) + 22 tRNA(Asp) + 7 tRNA(Cys) + 14 tRNA(Gln) + 29 tRNA(Glu) + 24 tRNA(Gly) + 9 tRNA(His) + 36 tRNA(Ile) + 58 tRNA(Leu) + 36 tRNA(Lys) + 10 tRNA(Met) + 33 tRNA(Phe) + 27 tRNA(Pro) + 22 tRNA(Ser) + 26 tRNA(Thr) + 8 tRNA(Trp) + 17 tRNA(Tyr) + 26 tRNA(Val) + YDR402C_peptide  (cytoplasm)

18265. r_YDR403W_peptide_translation
   2150 H2O + 1075 ATP + 1075 GTP + 21 Ala-tRNA(Ala) + 23 Arg-tRNA(Arg) + 24 Asn-tRNA(Asn) + 40 Asp-tRNA(Asp) + 12 Cys-tRNA(Cys) + 14 Gln-tRNA(Gln) + 35 Glu-tRNA(Glu) + 28 Gly-tRNA(Gly) + 18 His-tRNA(His) + 40 Ile-tRNA(Ile) + 42 Leu-tRNA(Leu) + 43 Lys-tRNA(Lys) + 9 Met-tRNA(Met) + 34 Phe-tRNA(Phe) + 20 Pro-tRNA(Pro) + 51 Ser-tRNA(Ser) + 24 Thr-tRNA(Thr) + 7 Trp-tRNA(Trp) + 19 Tyr-tRNA(Tyr) + 33 Val-tRNA(Val) -> 2150 H+ + 2150 phosphate + 1075 ADP + 1075 GDP + 21 tRNA(Ala) + 23 tRNA(Arg) + 24 tRNA(Asn) + 40 tRNA(Asp) + 12 tRNA(Cys) + 14 tRNA(Gln) + 35 tRNA(Glu) + 28 tRNA(Gly) + 18 tRNA(His) + 40 tRNA(Ile) + 42 tRNA(Leu) + 43 tRNA(Lys) + 9 tRNA(Met) + 34 tRNA(Phe) + 20 tRNA(Pro) + 51 tRNA(Ser) + 24 tRNA(Thr) + 7 tRNA(Trp) + 19 tRNA(Tyr) + 33 tRNA(Val) + YDR403W_peptide  (cytoplasm)

18266. r_YDR408C_peptide_translation
   862 H2O + 431 ATP + 431 GTP + 21 Ala-tRNA(Ala) + 6 Arg-tRNA(Arg) + 6 Asn-tRNA(Asn) + 10 Asp-tRNA(Asp) + 5 Cys-tRNA(Cys) + 12 Gln-tRNA(Gln) + 17 Glu-tRNA(Glu) + 13 Gly-tRNA(Gly) + 7 His-tRNA(His) + 17 Ile-tRNA(Ile) + 23 Leu-tRNA(Leu) + 17 Lys-tRNA(Lys) + 4 Met-tRNA(Met) + 3 Phe-tRNA(Phe) + 9 Pro-tRNA(Pro) + 12 Ser-tRNA(Ser) + 9 Thr-tRNA(Thr) + 2 Trp-tRNA(Trp) + 6 Tyr-tRNA(Tyr) + 16 Val-tRNA(Val) -> 862 H+ + 862 phosphate + 431 ADP + 431 GDP + 21 tRNA(Ala) + 6 tRNA(Arg) + 6 tRNA(Asn) + 10 tRNA(Asp) + 5 tRNA(Cys) + 12 tRNA(Gln) + 17 tRNA(Glu) + 13 tRNA(Gly) + 7 tRNA(His) + 17 tRNA(Ile) + 23 tRNA(Leu) + 17 tRNA(Lys) + 4 tRNA(Met) + 3 tRNA(Phe) + 9 tRNA(Pro) + 12 tRNA(Ser) + 9 tRNA(Thr) + 2 tRNA(Trp) + 6 tRNA(Tyr) + 16 tRNA(Val) + YDR408C_peptide  (cytoplasm)

18267. r_YDR410C_peptide_translation
   962 H2O + 481 ATP + 481 GTP + 10 Ala-tRNA(Ala) + 7 Arg-tRNA(Arg) + 8 Asn-tRNA(Asn) + 6 Asp-tRNA(Asp) + 3 Cys-tRNA(Cys) + 5 Gln-tRNA(Gln) + 14 Glu-tRNA(Glu) + 12 Gly-tRNA(Gly) + 11 His-tRNA(His) + 21 Ile-tRNA(Ile) + 32 Leu-tRNA(Leu) + 14 Lys-tRNA(Lys) + 5 Met-tRNA(Met) + 23 Phe-tRNA(Phe) + 8 Pro-tRNA(Pro) + 18 Ser-tRNA(Ser) + 11 Thr-tRNA(Thr) + 4 Trp-tRNA(Trp) + 13 Tyr-tRNA(Tyr) + 15 Val-tRNA(Val) -> 962 H+ + 962 phosphate + 481 ADP + 481 GDP + 10 tRNA(Ala) + 7 tRNA(Arg) + 8 tRNA(Asn) + 6 tRNA(Asp) + 3 tRNA(Cys) + 5 tRNA(Gln) + 14 tRNA(Glu) + 12 tRNA(Gly) + 11 tRNA(His) + 21 tRNA(Ile) + 32 tRNA(Leu) + 14 tRNA(Lys) + 5 tRNA(Met) + 23 tRNA(Phe) + 8 tRNA(Pro) + 18 tRNA(Ser) + 11 tRNA(Thr) + 4 tRNA(Trp) + 13 tRNA(Tyr) + 15 tRNA(Val) + YDR410C_peptide  (cytoplasm)

18268. r_YDR428C_peptide_translation
   1050 H2O + 525 ATP + 525 GTP + 12 Ala-tRNA(Ala) + 10 Arg-tRNA(Arg) + 17 Asn-tRNA(Asn) + 16 Asp-tRNA(Asp) + 5 Cys-tRNA(Cys) + 13 Gln-tRNA(Gln) + 16 Glu-tRNA(Glu) + 10 Gly-tRNA(Gly) + 5 His-tRNA(His) + 19 Ile-tRNA(Ile) + 31 Leu-tRNA(Leu) + 14 Lys-tRNA(Lys) + 9 Met-tRNA(Met) + 10 Phe-tRNA(Phe) + 10 Pro-tRNA(Pro) + 18 Ser-tRNA(Ser) + 16 Thr-tRNA(Thr) + 2 Trp-tRNA(Trp) + 14 Tyr-tRNA(Tyr) + 15 Val-tRNA(Val) -> 1050 H+ + 1050 phosphate + 525 ADP + 525 GDP + 12 tRNA(Ala) + 10 tRNA(Arg) + 17 tRNA(Asn) + 16 tRNA(Asp) + 5 tRNA(Cys) + 13 tRNA(Gln) + 16 tRNA(Glu) + 10 tRNA(Gly) + 5 tRNA(His) + 19 tRNA(Ile) + 31 tRNA(Leu) + 14 tRNA(Lys) + 9 tRNA(Met) + 10 tRNA(Phe) + 10 tRNA(Pro) + 18 tRNA(Ser) + 16 tRNA(Thr) + 2 tRNA(Trp) + 14 tRNA(Tyr) + 15 tRNA(Val) + YDR428C_peptide  (cytoplasm)

18269. r_YDR437W_peptide_translation
   566 H2O + 283 ATP + 283 GTP + 5 Ala-tRNA(Ala) + 2 Arg-tRNA(Arg) + 3 Asn-tRNA(Asn) + 11 Asp-tRNA(Asp) + 2 Cys-tRNA(Cys) + 5 Gln-tRNA(Gln) + 6 Glu-tRNA(Glu) + 6 Gly-tRNA(Gly) + His-tRNA(His) + 13 Ile-tRNA(Ile) + 20 Leu-tRNA(Leu) + 5 Lys-tRNA(Lys) + 8 Met-tRNA(Met) + 5 Phe-tRNA(Phe) + 6 Pro-tRNA(Pro) + 11 Ser-tRNA(Ser) + 14 Thr-tRNA(Thr) + 4 Trp-tRNA(Trp) + 9 Tyr-tRNA(Tyr) + 5 Val-tRNA(Val) -> 566 H+ + 566 phosphate + 283 ADP + 283 GDP + 5 tRNA(Ala) + 2 tRNA(Arg) + 3 tRNA(Asn) + 11 tRNA(Asp) + 2 tRNA(Cys) + 5 tRNA(Gln) + 6 tRNA(Glu) + 6 tRNA(Gly) + tRNA(His) + 13 tRNA(Ile) + 20 tRNA(Leu) + 5 tRNA(Lys) + 8 tRNA(Met) + 5 tRNA(Phe) + 6 tRNA(Pro) + 11 tRNA(Ser) + 14 tRNA(Thr) + 4 tRNA(Trp) + 9 tRNA(Tyr) + 5 tRNA(Val) + YDR437W_peptide  (cytoplasm)

18270. r_YDR440W_peptide_translation
   2334 H2O + 1167 ATP + 1167 GTP + 20 Ala-tRNA(Ala) + 29 Arg-tRNA(Arg) + 41 Asn-tRNA(Asn) + 36 Asp-tRNA(Asp) + 10 Cys-tRNA(Cys) + 22 Gln-tRNA(Gln) + 32 Glu-tRNA(Glu) + 28 Gly-tRNA(Gly) + 10 His-tRNA(His) + 38 Ile-tRNA(Ile) + 53 Leu-tRNA(Leu) + 56 Lys-tRNA(Lys) + 11 Met-tRNA(Met) + 22 Phe-tRNA(Phe) + 27 Pro-tRNA(Pro) + 58 Ser-tRNA(Ser) + 33 Thr-tRNA(Thr) + 2 Trp-tRNA(Trp) + 25 Tyr-tRNA(Tyr) + 30 Val-tRNA(Val) -> 2334 H+ + 2334 phosphate + 1167 ADP + 1167 GDP + 20 tRNA(Ala) + 29 tRNA(Arg) + 41 tRNA(Asn) + 36 tRNA(Asp) + 10 tRNA(Cys) + 22 tRNA(Gln) + 32 tRNA(Glu) + 28 tRNA(Gly) + 10 tRNA(His) + 38 tRNA(Ile) + 53 tRNA(Leu) + 56 tRNA(Lys) + 11 tRNA(Met) + 22 tRNA(Phe) + 27 tRNA(Pro) + 58 tRNA(Ser) + 33 tRNA(Thr) + 2 tRNA(Trp) + 25 tRNA(Tyr) + 30 tRNA(Val) + YDR440W_peptide  (cytoplasm)

18271. r_YDR441C_peptide_translation
   730 H2O + 365 ATP + 365 GTP + 14 Ala-tRNA(Ala) + 5 Arg-tRNA(Arg) + 2 Asn-tRNA(Asn) + 10 Asp-tRNA(Asp) + Cys-tRNA(Cys) + 5 Gln-tRNA(Gln) + 17 Glu-tRNA(Glu) + 15 Gly-tRNA(Gly) + 6 His-tRNA(His) + 16 Ile-tRNA(Ile) + 19 Leu-tRNA(Leu) + 10 Lys-tRNA(Lys) + 3 Met-tRNA(Met) + 16 Phe-tRNA(Phe) + 8 Pro-tRNA(Pro) + 10 Ser-tRNA(Ser) + 9 Thr-tRNA(Thr) + 3 Tyr-tRNA(Tyr) + 13 Val-tRNA(Val) -> 730 H+ + 730 phosphate + 365 ADP + 365 GDP + 14 tRNA(Ala) + 5 tRNA(Arg) + 2 tRNA(Asn) + 10 tRNA(Asp) + tRNA(Cys) + 5 tRNA(Gln) + 17 tRNA(Glu) + 15 tRNA(Gly) + 6 tRNA(His) + 16 tRNA(Ile) + 19 tRNA(Leu) + 10 tRNA(Lys) + 3 tRNA(Met) + 16 tRNA(Phe) + 8 tRNA(Pro) + 10 tRNA(Ser) + 9 tRNA(Thr) + 3 tRNA(Tyr) + 13 tRNA(Val) + YDR441C_peptide  (cytoplasm)

18272. r_YDR452W_peptide_translation
   2702 H2O + 1351 ATP + 1351 GTP + 26 Ala-tRNA(Ala) + 33 Arg-tRNA(Arg) + 39 Asn-tRNA(Asn) + 49 Asp-tRNA(Asp) + 5 Cys-tRNA(Cys) + 16 Gln-tRNA(Gln) + 56 Glu-tRNA(Glu) + 33 Gly-tRNA(Gly) + 13 His-tRNA(His) + 43 Ile-tRNA(Ile) + 51 Leu-tRNA(Leu) + 68 Lys-tRNA(Lys) + 20 Met-tRNA(Met) + 35 Phe-tRNA(Phe) + 32 Pro-tRNA(Pro) + 45 Ser-tRNA(Ser) + 30 Thr-tRNA(Thr) + 11 Trp-tRNA(Trp) + 27 Tyr-tRNA(Tyr) + 43 Val-tRNA(Val) -> 2702 H+ + 2702 phosphate + 1351 ADP + 1351 GDP + 26 tRNA(Ala) + 33 tRNA(Arg) + 39 tRNA(Asn) + 49 tRNA(Asp) + 5 tRNA(Cys) + 16 tRNA(Gln) + 56 tRNA(Glu) + 33 tRNA(Gly) + 13 tRNA(His) + 43 tRNA(Ile) + 51 tRNA(Leu) + 68 tRNA(Lys) + 20 tRNA(Met) + 35 tRNA(Phe) + 32 tRNA(Pro) + 45 tRNA(Ser) + 30 tRNA(Thr) + 11 tRNA(Trp) + 27 tRNA(Tyr) + 43 tRNA(Val) + YDR452W_peptide  (cytoplasm)

18273. r_YDR453C_peptide_translation
   790 H2O + 395 ATP + 395 GTP + 17 Ala-tRNA(Ala) + 6 Arg-tRNA(Arg) + 10 Asn-tRNA(Asn) + 12 Asp-tRNA(Asp) + 2 Cys-tRNA(Cys) + 5 Gln-tRNA(Gln) + 12 Glu-tRNA(Glu) + 14 Gly-tRNA(Gly) + 2 His-tRNA(His) + 12 Ile-tRNA(Ile) + 18 Leu-tRNA(Leu) + 18 Lys-tRNA(Lys) + 2 Met-tRNA(Met) + 11 Phe-tRNA(Phe) + 11 Pro-tRNA(Pro) + 10 Ser-tRNA(Ser) + 9 Thr-tRNA(Thr) + 3 Trp-tRNA(Trp) + 5 Tyr-tRNA(Tyr) + 18 Val-tRNA(Val) -> 790 H+ + 790 phosphate + 395 ADP + 395 GDP + 17 tRNA(Ala) + 6 tRNA(Arg) + 10 tRNA(Asn) + 12 tRNA(Asp) + 2 tRNA(Cys) + 5 tRNA(Gln) + 12 tRNA(Glu) + 14 tRNA(Gly) + 2 tRNA(His) + 12 tRNA(Ile) + 18 tRNA(Leu) + 18 tRNA(Lys) + 2 tRNA(Met) + 11 tRNA(Phe) + 11 tRNA(Pro) + 10 tRNA(Ser) + 9 tRNA(Thr) + 3 tRNA(Trp) + 5 tRNA(Tyr) + 18 tRNA(Val) + YDR453C_peptide  (cytoplasm)

18274. r_YDR454C_peptide_translation
   754 H2O + 377 ATP + 377 GTP + 15 Ala-tRNA(Ala) + 7 Arg-tRNA(Arg) + 8 Asn-tRNA(Asn) + 11 Asp-tRNA(Asp) + Cys-tRNA(Cys) + 4 Gln-tRNA(Gln) + 15 Glu-tRNA(Glu) + 13 Gly-tRNA(Gly) + His-tRNA(His) + 11 Ile-tRNA(Ile) + 12 Leu-tRNA(Leu) + 19 Lys-tRNA(Lys) + 4 Met-tRNA(Met) + 11 Phe-tRNA(Phe) + 7 Pro-tRNA(Pro) + 19 Ser-tRNA(Ser) + 10 Thr-tRNA(Thr) + Trp-tRNA(Trp) + 6 Tyr-tRNA(Tyr) + 13 Val-tRNA(Val) -> 754 H+ + 754 phosphate + 377 ADP + 377 GDP + 15 tRNA(Ala) + 7 tRNA(Arg) + 8 tRNA(Asn) + 11 tRNA(Asp) + tRNA(Cys) + 4 tRNA(Gln) + 15 tRNA(Glu) + 13 tRNA(Gly) + tRNA(His) + 11 tRNA(Ile) + 12 tRNA(Leu) + 19 tRNA(Lys) + 4 tRNA(Met) + 11 tRNA(Phe) + 7 tRNA(Pro) + 19 tRNA(Ser) + 10 tRNA(Thr) + tRNA(Trp) + 6 tRNA(Tyr) + 13 tRNA(Val) + YDR454C_peptide  (cytoplasm)

18275. r_YDR456W_peptide_translation
   2538 H2O + 1269 ATP + 1269 GTP + 37 Ala-tRNA(Ala) + 17 Arg-tRNA(Arg) + 35 Asn-tRNA(Asn) + 33 Asp-tRNA(Asp) + 7 Cys-tRNA(Cys) + 19 Gln-tRNA(Gln) + 26 Glu-tRNA(Glu) + 38 Gly-tRNA(Gly) + 8 His-tRNA(His) + 63 Ile-tRNA(Ile) + 76 Leu-tRNA(Leu) + 18 Lys-tRNA(Lys) + 17 Met-tRNA(Met) + 41 Phe-tRNA(Phe) + 28 Pro-tRNA(Pro) + 60 Ser-tRNA(Ser) + 38 Thr-tRNA(Thr) + 7 Trp-tRNA(Trp) + 23 Tyr-tRNA(Tyr) + 43 Val-tRNA(Val) -> 2538 H+ + 2538 phosphate + 1269 ADP + 1269 GDP + 37 tRNA(Ala) + 17 tRNA(Arg) + 35 tRNA(Asn) + 33 tRNA(Asp) + 7 tRNA(Cys) + 19 tRNA(Gln) + 26 tRNA(Glu) + 38 tRNA(Gly) + 8 tRNA(His) + 63 tRNA(Ile) + 76 tRNA(Leu) + 18 tRNA(Lys) + 17 tRNA(Met) + 41 tRNA(Phe) + 28 tRNA(Pro) + 60 tRNA(Ser) + 38 tRNA(Thr) + 7 tRNA(Trp) + 23 tRNA(Tyr) + 43 tRNA(Val) + YDR456W_peptide  (cytoplasm)

18276. r_YDR481C_peptide_translation
   2270 H2O + 1135 ATP + 1135 GTP + 43 Ala-tRNA(Ala) + 24 Arg-tRNA(Arg) + 27 Asn-tRNA(Asn) + 44 Asp-tRNA(Asp) + 3 Cys-tRNA(Cys) + 20 Gln-tRNA(Gln) + 36 Glu-tRNA(Glu) + 37 Gly-tRNA(Gly) + 26 His-tRNA(His) + 25 Ile-tRNA(Ile) + 54 Leu-tRNA(Leu) + 28 Lys-tRNA(Lys) + 8 Met-tRNA(Met) + 25 Phe-tRNA(Phe) + 18 Pro-tRNA(Pro) + 49 Ser-tRNA(Ser) + 35 Thr-tRNA(Thr) + 5 Trp-tRNA(Trp) + 20 Tyr-tRNA(Tyr) + 40 Val-tRNA(Val) -> 2270 H+ + 2270 phosphate + 1135 ADP + 1135 GDP + 43 tRNA(Ala) + 24 tRNA(Arg) + 27 tRNA(Asn) + 44 tRNA(Asp) + 3 tRNA(Cys) + 20 tRNA(Gln) + 36 tRNA(Glu) + 37 tRNA(Gly) + 26 tRNA(His) + 25 tRNA(Ile) + 54 tRNA(Leu) + 28 tRNA(Lys) + 8 tRNA(Met) + 25 tRNA(Phe) + 18 tRNA(Pro) + 49 tRNA(Ser) + 35 tRNA(Thr) + 5 tRNA(Trp) + 20 tRNA(Tyr) + 40 tRNA(Val) + YDR481C_peptide  (cytoplasm)

18277. r_YDR483W_peptide_translation
   1774 H2O + 887 ATP + 887 GTP + 32 Ala-tRNA(Ala) + 13 Arg-tRNA(Arg) + 27 Asn-tRNA(Asn) + 26 Asp-tRNA(Asp) + 8 Cys-tRNA(Cys) + 13 Gln-tRNA(Gln) + 38 Glu-tRNA(Glu) + 18 Gly-tRNA(Gly) + 10 His-tRNA(His) + 23 Ile-tRNA(Ile) + 32 Leu-tRNA(Leu) + 36 Lys-tRNA(Lys) + 8 Met-tRNA(Met) + 26 Phe-tRNA(Phe) + 20 Pro-tRNA(Pro) + 34 Ser-tRNA(Ser) + 20 Thr-tRNA(Thr) + 12 Trp-tRNA(Trp) + 28 Tyr-tRNA(Tyr) + 19 Val-tRNA(Val) -> 1774 H+ + 1774 phosphate + 887 ADP + 887 GDP + 32 tRNA(Ala) + 13 tRNA(Arg) + 27 tRNA(Asn) + 26 tRNA(Asp) + 8 tRNA(Cys) + 13 tRNA(Gln) + 38 tRNA(Glu) + 18 tRNA(Gly) + 10 tRNA(His) + 23 tRNA(Ile) + 32 tRNA(Leu) + 36 tRNA(Lys) + 8 tRNA(Met) + 26 tRNA(Phe) + 20 tRNA(Pro) + 34 tRNA(Ser) + 20 tRNA(Thr) + 12 tRNA(Trp) + 28 tRNA(Tyr) + 19 tRNA(Val) + YDR483W_peptide  (cytoplasm)

18278. r_YDR487C_peptide_translation
   838 H2O + 419 ATP + 419 GTP + 19 Ala-tRNA(Ala) + 10 Arg-tRNA(Arg) + 7 Asn-tRNA(Asn) + 17 Asp-tRNA(Asp) + 6 Cys-tRNA(Cys) + 8 Gln-tRNA(Gln) + 11 Glu-tRNA(Glu) + 17 Gly-tRNA(Gly) + 7 His-tRNA(His) + 12 Ile-tRNA(Ile) + 18 Leu-tRNA(Leu) + 11 Lys-tRNA(Lys) + 9 Met-tRNA(Met) + 7 Phe-tRNA(Phe) + 8 Pro-tRNA(Pro) + 13 Ser-tRNA(Ser) + 14 Thr-tRNA(Thr) + 3 Tyr-tRNA(Tyr) + 12 Val-tRNA(Val) -> 838 H+ + 838 phosphate + 419 ADP + 419 GDP + 19 tRNA(Ala) + 10 tRNA(Arg) + 7 tRNA(Asn) + 17 tRNA(Asp) + 6 tRNA(Cys) + 8 tRNA(Gln) + 11 tRNA(Glu) + 17 tRNA(Gly) + 7 tRNA(His) + 12 tRNA(Ile) + 18 tRNA(Leu) + 11 tRNA(Lys) + 9 tRNA(Met) + 7 tRNA(Phe) + 8 tRNA(Pro) + 13 tRNA(Ser) + 14 tRNA(Thr) + 3 tRNA(Tyr) + 12 tRNA(Val) + YDR487C_peptide  (cytoplasm)

18279. r_YDR497C_peptide_translation
   2342 H2O + 1171 ATP + 1171 GTP + 44 Ala-tRNA(Ala) + 19 Arg-tRNA(Arg) + 21 Asn-tRNA(Asn) + 20 Asp-tRNA(Asp) + 9 Cys-tRNA(Cys) + 20 Gln-tRNA(Gln) + 27 Glu-tRNA(Glu) + 51 Gly-tRNA(Gly) + 8 His-tRNA(His) + 60 Ile-tRNA(Ile) + 53 Leu-tRNA(Leu) + 24 Lys-tRNA(Lys) + 14 Met-tRNA(Met) + 37 Phe-tRNA(Phe) + 19 Pro-tRNA(Pro) + 49 Ser-tRNA(Ser) + 44 Thr-tRNA(Thr) + 8 Trp-tRNA(Trp) + 15 Tyr-tRNA(Tyr) + 43 Val-tRNA(Val) -> 2342 H+ + 2342 phosphate + 1171 ADP + 1171 GDP + 44 tRNA(Ala) + 19 tRNA(Arg) + 21 tRNA(Asn) + 20 tRNA(Asp) + 9 tRNA(Cys) + 20 tRNA(Gln) + 27 tRNA(Glu) + 51 tRNA(Gly) + 8 tRNA(His) + 60 tRNA(Ile) + 53 tRNA(Leu) + 24 tRNA(Lys) + 14 tRNA(Met) + 37 tRNA(Phe) + 19 tRNA(Pro) + 49 tRNA(Ser) + 44 tRNA(Thr) + 8 tRNA(Trp) + 15 tRNA(Tyr) + 43 tRNA(Val) + YDR497C_peptide  (cytoplasm)

18280. r_YDR502C_peptide_translation
   1542 H2O + 771 ATP + 771 GTP + 34 Ala-tRNA(Ala) + 15 Arg-tRNA(Arg) + 6 Asn-tRNA(Asn) + 34 Asp-tRNA(Asp) + 5 Cys-tRNA(Cys) + 17 Gln-tRNA(Gln) + 22 Glu-tRNA(Glu) + 31 Gly-tRNA(Gly) + 6 His-tRNA(His) + 27 Ile-tRNA(Ile) + 29 Leu-tRNA(Leu) + 30 Lys-tRNA(Lys) + 8 Met-tRNA(Met) + 13 Phe-tRNA(Phe) + 16 Pro-tRNA(Pro) + 24 Ser-tRNA(Ser) + 24 Thr-tRNA(Thr) + 4 Trp-tRNA(Trp) + 15 Tyr-tRNA(Tyr) + 25 Val-tRNA(Val) -> 1542 H+ + 1542 phosphate + 771 ADP + 771 GDP + 34 tRNA(Ala) + 15 tRNA(Arg) + 6 tRNA(Asn) + 34 tRNA(Asp) + 5 tRNA(Cys) + 17 tRNA(Gln) + 22 tRNA(Glu) + 31 tRNA(Gly) + 6 tRNA(His) + 27 tRNA(Ile) + 29 tRNA(Leu) + 30 tRNA(Lys) + 8 tRNA(Met) + 13 tRNA(Phe) + 16 tRNA(Pro) + 24 tRNA(Ser) + 24 tRNA(Thr) + 4 tRNA(Trp) + 15 tRNA(Tyr) + 25 tRNA(Val) + YDR502C_peptide  (cytoplasm)

18281. r_YDR503C_peptide_translation
   1102 H2O + 551 ATP + 551 GTP + 8 Ala-tRNA(Ala) + 14 Arg-tRNA(Arg) + 10 Asn-tRNA(Asn) + 16 Asp-tRNA(Asp) + 10 Cys-tRNA(Cys) + 5 Gln-tRNA(Gln) + 8 Glu-tRNA(Glu) + 12 Gly-tRNA(Gly) + 7 His-tRNA(His) + 23 Ile-tRNA(Ile) + 34 Leu-tRNA(Leu) + 15 Lys-tRNA(Lys) + 11 Met-tRNA(Met) + 15 Phe-tRNA(Phe) + 11 Pro-tRNA(Pro) + 24 Ser-tRNA(Ser) + 13 Thr-tRNA(Thr) + 7 Trp-tRNA(Trp) + 10 Tyr-tRNA(Tyr) + 22 Val-tRNA(Val) -> 1102 H+ + 1102 phosphate + 551 ADP + 551 GDP + 8 tRNA(Ala) + 14 tRNA(Arg) + 10 tRNA(Asn) + 16 tRNA(Asp) + 10 tRNA(Cys) + 5 tRNA(Gln) + 8 tRNA(Glu) + 12 tRNA(Gly) + 7 tRNA(His) + 23 tRNA(Ile) + 34 tRNA(Leu) + 15 tRNA(Lys) + 11 tRNA(Met) + 15 tRNA(Phe) + 11 tRNA(Pro) + 24 tRNA(Ser) + 13 tRNA(Thr) + 7 tRNA(Trp) + 10 tRNA(Tyr) + 22 tRNA(Val) + YDR503C_peptide  (cytoplasm)

18282. r_YDR508C_peptide_translation
   2658 H2O + 1329 ATP + 1329 GTP + 54 Ala-tRNA(Ala) + 27 Arg-tRNA(Arg) + 29 Asn-tRNA(Asn) + 26 Asp-tRNA(Asp) + 13 Cys-tRNA(Cys) + 21 Gln-tRNA(Gln) + 35 Glu-tRNA(Glu) + 53 Gly-tRNA(Gly) + 10 His-tRNA(His) + 50 Ile-tRNA(Ile) + 57 Leu-tRNA(Leu) + 36 Lys-tRNA(Lys) + 20 Met-tRNA(Met) + 38 Phe-tRNA(Phe) + 24 Pro-tRNA(Pro) + 55 Ser-tRNA(Ser) + 27 Thr-tRNA(Thr) + 13 Trp-tRNA(Trp) + 26 Tyr-tRNA(Tyr) + 50 Val-tRNA(Val) -> 2658 H+ + 2658 phosphate + 1329 ADP + 1329 GDP + 54 tRNA(Ala) + 27 tRNA(Arg) + 29 tRNA(Asn) + 26 tRNA(Asp) + 13 tRNA(Cys) + 21 tRNA(Gln) + 35 tRNA(Glu) + 53 tRNA(Gly) + 10 tRNA(His) + 50 tRNA(Ile) + 57 tRNA(Leu) + 36 tRNA(Lys) + 20 tRNA(Met) + 38 tRNA(Phe) + 24 tRNA(Pro) + 55 tRNA(Ser) + 27 tRNA(Thr) + 13 tRNA(Trp) + 26 tRNA(Tyr) + 50 tRNA(Val) + YDR508C_peptide  (cytoplasm)

18283. r_YDR513W_peptide_translation
   578 H2O + 289 ATP + 289 GTP + 9 Ala-tRNA(Ala) + 2 Arg-tRNA(Arg) + 8 Asn-tRNA(Asn) + 5 Asp-tRNA(Asp) + 2 Cys-tRNA(Cys) + 6 Gln-tRNA(Gln) + 11 Glu-tRNA(Glu) + 7 Gly-tRNA(Gly) + 2 His-tRNA(His) + 13 Ile-tRNA(Ile) + 15 Leu-tRNA(Leu) + 14 Lys-tRNA(Lys) + 4 Met-tRNA(Met) + 7 Phe-tRNA(Phe) + 5 Pro-tRNA(Pro) + 10 Ser-tRNA(Ser) + 10 Thr-tRNA(Thr) + 3 Tyr-tRNA(Tyr) + 11 Val-tRNA(Val) -> 578 H+ + 578 phosphate + 289 ADP + 289 GDP + 9 tRNA(Ala) + 2 tRNA(Arg) + 8 tRNA(Asn) + 5 tRNA(Asp) + 2 tRNA(Cys) + 6 tRNA(Gln) + 11 tRNA(Glu) + 7 tRNA(Gly) + 2 tRNA(His) + 13 tRNA(Ile) + 15 tRNA(Leu) + 14 tRNA(Lys) + 4 tRNA(Met) + 7 tRNA(Phe) + 5 tRNA(Pro) + 10 tRNA(Ser) + 10 tRNA(Thr) + 3 tRNA(Tyr) + 11 tRNA(Val) + YDR513W_peptide  (cytoplasm)

18284. r_YDR516C_peptide_translation
   2006 H2O + 1003 ATP + 1003 GTP + 27 Ala-tRNA(Ala) + 28 Arg-tRNA(Arg) + 21 Asn-tRNA(Asn) + 26 Asp-tRNA(Asp) + 9 Cys-tRNA(Cys) + 14 Gln-tRNA(Gln) + 39 Glu-tRNA(Glu) + 38 Gly-tRNA(Gly) + 13 His-tRNA(His) + 32 Ile-tRNA(Ile) + 60 Leu-tRNA(Leu) + 28 Lys-tRNA(Lys) + 11 Met-tRNA(Met) + 19 Phe-tRNA(Phe) + 18 Pro-tRNA(Pro) + 36 Ser-tRNA(Ser) + 34 Thr-tRNA(Thr) + 2 Trp-tRNA(Trp) + 18 Tyr-tRNA(Tyr) + 28 Val-tRNA(Val) -> 2006 H+ + 2006 phosphate + 1003 ADP + 1003 GDP + 27 tRNA(Ala) + 28 tRNA(Arg) + 21 tRNA(Asn) + 26 tRNA(Asp) + 9 tRNA(Cys) + 14 tRNA(Gln) + 39 tRNA(Glu) + 38 tRNA(Gly) + 13 tRNA(His) + 32 tRNA(Ile) + 60 tRNA(Leu) + 28 tRNA(Lys) + 11 tRNA(Met) + 19 tRNA(Phe) + 18 tRNA(Pro) + 36 tRNA(Ser) + 34 tRNA(Thr) + 2 tRNA(Trp) + 18 tRNA(Tyr) + 28 tRNA(Val) + YDR516C_peptide  (cytoplasm)

18285. r_YDR529C_peptide_translation
   514 H2O + 257 ATP + 257 GTP + 13 Ala-tRNA(Ala) + 7 Arg-tRNA(Arg) + 5 Asn-tRNA(Asn) + 7 Asp-tRNA(Asp) + Cys-tRNA(Cys) + 5 Gln-tRNA(Gln) + 12 Glu-tRNA(Glu) + 3 Gly-tRNA(Gly) + 3 His-tRNA(His) + 11 Ile-tRNA(Ile) + 16 Leu-tRNA(Leu) + 9 Lys-tRNA(Lys) + 3 Met-tRNA(Met) + 3 Phe-tRNA(Phe) + 8 Pro-tRNA(Pro) + 6 Ser-tRNA(Ser) + 4 Thr-tRNA(Thr) + Trp-tRNA(Trp) + 6 Tyr-tRNA(Tyr) + 5 Val-tRNA(Val) -> 514 H+ + 514 phosphate + 257 ADP + 257 GDP + 13 tRNA(Ala) + 7 tRNA(Arg) + 5 tRNA(Asn) + 7 tRNA(Asp) + tRNA(Cys) + 5 tRNA(Gln) + 12 tRNA(Glu) + 3 tRNA(Gly) + 3 tRNA(His) + 11 tRNA(Ile) + 16 tRNA(Leu) + 9 tRNA(Lys) + 3 tRNA(Met) + 3 tRNA(Phe) + 8 tRNA(Pro) + 6 tRNA(Ser) + 4 tRNA(Thr) + tRNA(Trp) + 6 tRNA(Tyr) + 5 tRNA(Val) + YDR529C_peptide  (cytoplasm)

18286. r_YDR530C_peptide_translation
   1306 H2O + 653 ATP + 653 GTP + 16 Ala-tRNA(Ala) + 5 Arg-tRNA(Arg) + 17 Asn-tRNA(Asn) + 26 Asp-tRNA(Asp) + 8 Cys-tRNA(Cys) + 15 Gln-tRNA(Gln) + 21 Glu-tRNA(Glu) + 12 Gly-tRNA(Gly) + 12 His-tRNA(His) + 7 Ile-tRNA(Ile) + 38 Leu-tRNA(Leu) + 28 Lys-tRNA(Lys) + 9 Met-tRNA(Met) + 15 Phe-tRNA(Phe) + 22 Pro-tRNA(Pro) + 22 Ser-tRNA(Ser) + 19 Thr-tRNA(Thr) + 3 Trp-tRNA(Trp) + 10 Tyr-tRNA(Tyr) + 21 Val-tRNA(Val) -> 1306 H+ + 1306 phosphate + 653 ADP + 653 GDP + 16 tRNA(Ala) + 5 tRNA(Arg) + 17 tRNA(Asn) + 26 tRNA(Asp) + 8 tRNA(Cys) + 15 tRNA(Gln) + 21 tRNA(Glu) + 12 tRNA(Gly) + 12 tRNA(His) + 7 tRNA(Ile) + 38 tRNA(Leu) + 28 tRNA(Lys) + 9 tRNA(Met) + 15 tRNA(Phe) + 22 tRNA(Pro) + 22 tRNA(Ser) + 19 tRNA(Thr) + 3 tRNA(Trp) + 10 tRNA(Tyr) + 21 tRNA(Val) + YDR530C_peptide  (cytoplasm)

18287. r_YDR531W_peptide_translation
   1474 H2O + 737 ATP + 737 GTP + 17 Ala-tRNA(Ala) + 9 Arg-tRNA(Arg) + 28 Asn-tRNA(Asn) + 17 Asp-tRNA(Asp) + 3 Cys-tRNA(Cys) + 13 Gln-tRNA(Gln) + 19 Glu-tRNA(Glu) + 35 Gly-tRNA(Gly) + 10 His-tRNA(His) + 34 Ile-tRNA(Ile) + 30 Leu-tRNA(Leu) + 21 Lys-tRNA(Lys) + 13 Met-tRNA(Met) + 21 Phe-tRNA(Phe) + 8 Pro-tRNA(Pro) + 36 Ser-tRNA(Ser) + 23 Thr-tRNA(Thr) + 3 Trp-tRNA(Trp) + 18 Tyr-tRNA(Tyr) + 10 Val-tRNA(Val) -> 1474 H+ + 1474 phosphate + 737 ADP + 737 GDP + 17 tRNA(Ala) + 9 tRNA(Arg) + 28 tRNA(Asn) + 17 tRNA(Asp) + 3 tRNA(Cys) + 13 tRNA(Gln) + 19 tRNA(Glu) + 35 tRNA(Gly) + 10 tRNA(His) + 34 tRNA(Ile) + 30 tRNA(Leu) + 21 tRNA(Lys) + 13 tRNA(Met) + 21 tRNA(Phe) + 8 tRNA(Pro) + 36 tRNA(Ser) + 23 tRNA(Thr) + 3 tRNA(Trp) + 18 tRNA(Tyr) + 10 tRNA(Val) + YDR531W_peptide  (cytoplasm)

18288. r_YDR533C_peptide_translation
   954 H2O + 477 ATP + 477 GTP + 24 Ala-tRNA(Ala) + 4 Arg-tRNA(Arg) + 10 Asn-tRNA(Asn) + 23 Asp-tRNA(Asp) + Cys-tRNA(Cys) + 3 Gln-tRNA(Gln) + 11 Glu-tRNA(Glu) + 21 Gly-tRNA(Gly) + 5 His-tRNA(His) + 11 Ile-tRNA(Ile) + 17 Leu-tRNA(Leu) + 23 Lys-tRNA(Lys) + 2 Met-tRNA(Met) + 15 Phe-tRNA(Phe) + 9 Pro-tRNA(Pro) + 13 Ser-tRNA(Ser) + 17 Thr-tRNA(Thr) + 2 Trp-tRNA(Trp) + 8 Tyr-tRNA(Tyr) + 19 Val-tRNA(Val) -> 954 H+ + 954 phosphate + 477 ADP + 477 GDP + 24 tRNA(Ala) + 4 tRNA(Arg) + 10 tRNA(Asn) + 23 tRNA(Asp) + tRNA(Cys) + 3 tRNA(Gln) + 11 tRNA(Glu) + 21 tRNA(Gly) + 5 tRNA(His) + 11 tRNA(Ile) + 17 tRNA(Leu) + 23 tRNA(Lys) + 2 tRNA(Met) + 15 tRNA(Phe) + 9 tRNA(Pro) + 13 tRNA(Ser) + 17 tRNA(Thr) + 2 tRNA(Trp) + 8 tRNA(Tyr) + 19 tRNA(Val) + YDR533C_peptide  (cytoplasm)

18289. r_YDR536W_peptide_translation
   2282 H2O + 1141 ATP + 1141 GTP + 43 Ala-tRNA(Ala) + 24 Arg-tRNA(Arg) + 27 Asn-tRNA(Asn) + 22 Asp-tRNA(Asp) + 9 Cys-tRNA(Cys) + 18 Gln-tRNA(Gln) + 31 Glu-tRNA(Glu) + 46 Gly-tRNA(Gly) + 8 His-tRNA(His) + 41 Ile-tRNA(Ile) + 53 Leu-tRNA(Leu) + 25 Lys-tRNA(Lys) + 16 Met-tRNA(Met) + 45 Phe-tRNA(Phe) + 15 Pro-tRNA(Pro) + 46 Ser-tRNA(Ser) + 40 Thr-tRNA(Thr) + 10 Trp-tRNA(Trp) + 20 Tyr-tRNA(Tyr) + 31 Val-tRNA(Val) -> 2282 H+ + 2282 phosphate + 1141 ADP + 1141 GDP + 43 tRNA(Ala) + 24 tRNA(Arg) + 27 tRNA(Asn) + 22 tRNA(Asp) + 9 tRNA(Cys) + 18 tRNA(Gln) + 31 tRNA(Glu) + 46 tRNA(Gly) + 8 tRNA(His) + 41 tRNA(Ile) + 53 tRNA(Leu) + 25 tRNA(Lys) + 16 tRNA(Met) + 45 tRNA(Phe) + 15 tRNA(Pro) + 46 tRNA(Ser) + 40 tRNA(Thr) + 10 tRNA(Trp) + 20 tRNA(Tyr) + 31 tRNA(Val) + YDR536W_peptide  (cytoplasm)

18290. r_YDR538W_peptide_translation
   974 H2O + 487 ATP + 487 GTP + 19 Ala-tRNA(Ala) + 16 Arg-tRNA(Arg) + 4 Asn-tRNA(Asn) + 9 Asp-tRNA(Asp) + 4 Cys-tRNA(Cys) + 3 Gln-tRNA(Gln) + 11 Glu-tRNA(Glu) + 13 Gly-tRNA(Gly) + 7 His-tRNA(His) + 19 Ile-tRNA(Ile) + 26 Leu-tRNA(Leu) + 14 Lys-tRNA(Lys) + 6 Met-tRNA(Met) + 12 Phe-tRNA(Phe) + 14 Pro-tRNA(Pro) + 21 Ser-tRNA(Ser) + 22 Thr-tRNA(Thr) + 3 Trp-tRNA(Trp) + 3 Tyr-tRNA(Tyr) + 17 Val-tRNA(Val) -> 974 H+ + 974 phosphate + 487 ADP + 487 GDP + 19 tRNA(Ala) + 16 tRNA(Arg) + 4 tRNA(Asn) + 9 tRNA(Asp) + 4 tRNA(Cys) + 3 tRNA(Gln) + 11 tRNA(Glu) + 13 tRNA(Gly) + 7 tRNA(His) + 19 tRNA(Ile) + 26 tRNA(Leu) + 14 tRNA(Lys) + 6 tRNA(Met) + 12 tRNA(Phe) + 14 tRNA(Pro) + 21 tRNA(Ser) + 22 tRNA(Thr) + 3 tRNA(Trp) + 3 tRNA(Tyr) + 17 tRNA(Val) + YDR538W_peptide  (cytoplasm)